One subsystem of 359786.13 (emmamglass/PATHGENN), a genome-scale metabolic model of Staphylococcus aureus subsp. aureus JH9: 16 reactions and 10 genes.
The model file names no subsystems; reactions are grouped by the subsystem or pathway that their identifiers have in BiGG, VMH, KEGG or MetaCyc, so a group may be only a fragment of its pathway.
Identifiers like sau:SA1861 are KEGG genes, often of other species, which seem to stand in for this genome's matching genes.

1. (R)-2,3-Dihydroxy-3-methylbutanoate:NADP+ oxidoreductase, EC 1.1.1.86
   NADP + 2,3-Dihydroxy-isovalerate ⇌ NADPH + H+ + 2-Oxo-3-hydroxyisovalerate  (cytosol)
   Genes: sau:SA1861

2. (S)-2-Acetolactate methylmutase, EC 1.1.1.86, 5.4.99.3
   (2S)-2-hydroxy-2-methyl-3-oxobutanoate ⇌ 2-Oxo-3-hydroxyisovalerate  (cytosol)
   Genes: sau:SA1861

3. (R)-2,3-Dihydroxy-3-methylpentanoate:NADP+ oxidoreductase, EC 1.1.1.86
   2,3-Dihydroxy-3-methylvalerate + NADP ⇌ NADPH + H+ + (R)-3-Hydroxy-3-methyl-2-oxopentanoate  (cytosol)
   Genes: sau:SA1861

4. (S)-2-Aceto-2-hydroxybutanoate:NADP+ oxidoreductase (isomerizing), EC 1.1.1.86, 5.4.99.3
   2-Aceto-2-hydroxybutanoate ⇌ (R)-3-Hydroxy-3-methyl-2-oxopentanoate  (cytosol)
   Genes: sau:SA1861

5. (S)-2-acetolactate pyruvate-lyase (carboxylating), EC 2.2.1.6, 4.1.3.18
   2 Pyruvate + H+ → CO2 + (2S)-2-hydroxy-2-methyl-3-oxobutanoate  (cytosol)
   Genes: sau:SA1859 or sau:SA1860 or sau:SA2008

6. (R)-2,3-Dihydroxy-3-methylbutanoate:NADP+ oxidoreductase (isomerizing), EC 1.1.1.86
   (2S)-2-hydroxy-2-methyl-3-oxobutanoate + NADPH + H+ ⇌ (2R)-2,3-dihydroxy-3-methylbutanoate + NADP  (cytosol)
   Genes: sau:SA1861

7. (R)-2,3-Dihydroxy-3-methylbutanoate hydro-lyase, EC 4.2.1.9
   (2R)-2,3-dihydroxy-3-methylbutanoate → H2O + 3-Methyl-2-oxobutanoate  (cytosol)
   Genes: sau:SA1858

8. 2-Isopropylmalate Synthase, EC 2.3.3.13, 4.1.3.12
   H2O + Acetyl-CoA + 3-Methyl-2-oxobutanoate → CoA + H+ + 2-Isopropylmalate  (cytosol)
   Genes: sau:SA1862 or sav:SAV0977

9. Isopropylmalate Isomerase, EC 4.2.1.33
   2-Isopropylmalate ⇌ 2-Isopropylmaleate + H2O  (cytosol)
   Genes: sau:SA1864 or sau:SA1865

10. Isopropylmalate Isomerase, EC 4.2.1.33
   3-Isopropylmalate ⇌ H2O + 2-Isopropylmaleate  (cytosol)
   Genes: sau:SA1864 or sau:SA1865

11. (R)-2-Methylmalate Hydro-Lyase, EC 4.2.1.35
   D-Citramalate ⇌ H2O + Citraconate  (cytosol)
   Genes: sau:SA1864 or sau:SA1865

12. 2-methylmaleate hydratase
   Citraconate + H2O ⇌ D-erythro-3-Methylmalate  (cytosol)
   Genes: sau:SA1864 or sau:SA1865

13. (2R,3S)-3-methylmalate:NAD+ oxidoreductase, EC 1.1.1.85
   NAD + D-erythro-3-Methylmalate → NADH + CO2 + 2-Oxobutyrate  (cytosol)
   Genes: sau:SA1863

14. Acetolactate Synthase, EC 2.2.1.6
   Pyruvate + H+ + 2-Oxobutyrate ⇌ CO2 + 2-Aceto-2-hydroxybutanoate  (cytosol)
   Genes: sau:SA1859 or sau:SA1860 or sau:SA2008

15. (2R,3S)-3-isopropylmalate:NAD+ oxidoreductase, EC 1.1.1.85
   NAD + 3-Isopropylmalate ⇌ 2-isopropyl-3-oxosuccinate + NADH + H+  (cytosol)
   Genes: sau:SA1863

16. Dihydroxy-Acid Dehydratase, EC 4.2.1.9
   2,3-Dihydroxy-3-methylvalerate → H2O + 3MOP  (cytosol)
   Genes: sau:SA1858

Subsystem: Valine, leucine and isoleucine biosynthesis